EMBL GEMs Selenomonas ruminantium WCT3: Sulfur metabolism
Organism: Selenomonas ruminantium WCT3
3 reactions.
The model file names no subsystems; reactions are grouped by the subsystem or pathway that their identifiers have in BiGG, VMH, KEGG or MetaCyc, so a group may be only a fragment of its pathway.

1. Metanesulfonate reductase  NADPH2 (MSULR), EC 1.8.2.2
   3 H2O + 3 Nicotinamide adenine dinucleotide phosphate + Methanethiol <-> 4 H+ + Methanesulfonate + 3 Nicotinamide adenine dinucleotide phosphate - reduced  (cytosol)

2. PAPSSH, EC 3.6.2.2
   H2O + 3'-Phosphoadenylyl sulfate -> 2 H+ + Adenosine 3',5'-bisphosphate + Sulfate  (cytosol)

3. Sulfite reductase (ferredoxin dependent) (SULR3)
   8 H+ + Sulfite + 3 Ferredoxin (reduced form 4:2) -> 3 H2O + Hydrogen sulfide + 3 Ferredoxin (oxidized form 4:2)  (cytosol)